Porphyrin and chlorophyll metabolism in Metamycoplasma hominis
Subsystem of 2098.79 (emmamglass/PATHGENN), a genome-scale metabolic model of Metamycoplasma hominis. It holds 4 reactions and 4 genes.
The model file names no subsystems; reactions are grouped by the subsystem or pathway that their identifiers have in BiGG, VMH, KEGG or MetaCyc, so a group may be only a fragment of its pathway.
Identifiers like kal:KALB_1452 are KEGG genes, often of other species, which seem to stand in for this genome's matching genes.

reaction | equation | compartment | EC | gene rule | PMID
rxn37661_c: Anaerobic Cobalt Chelatase | Co2+ + Sirohydrochlorin <=> Cobalt-precorrin 2 + 2 H+ | cytosol | 4.99.1.3 | kal:KALB_1452 | -
rxn07587_c: S-Adenosyl-L-Methionine:Cobalt-Precorrin-5B (C1)-Methyltransferase | Cobalt-precorrin 5B + S-Adenosyl-L-methionine <=> Cobalt-precorrin 6 + S-Adenosyl-homocysteine + H+ | cytosol | 2.1.1.195 | pth:PTH_0951 or fpr:FP2_02770 | -
rxn35413_c: Uroporphyrinogen Methyltransferase | UroporphyrinogenIII + 2 S-Adenosyl-L-methionine <=> Precorrin 2 + 2 S-Adenosyl-homocysteine + H+ | cytosol | 2.1.1.107 | sulf:CAP31_12750 | -
rxn28309_c: RXN-5285 | NADPH + H+ + Divinylprotochlorophyllide => NADP + Divinyl chlorophyllide a | cytosol | 1.3.1.33 | - | -

Genes: kal:KALB_1452, pth:PTH_0951, fpr:FP2_02770, sulf:CAP31_12750